One subsystem of Path2Models BMID000000141557, a genome-scale metabolic model of Coraliomargarita akajimensis (strain DSM 45221 / IAM 15411 / JCM 23193 / KCTC 12865): 41 reactions and 52 genes.
The model assigns no subsystems; reactions are grouped by the KEGG pathway of their KEGG reaction, so a group may be only a fragment of its pathway. Arrows are two-way because the pipeline did not curate directions.

- D-fructofuranose 1,6-bisphosphate(4-) ⇌ D-glyceraldehyde 3-phosphate + glycerone phosphate in the intracellular. D-fructose-1,6-bisphosphate D-glyceraldehyde-3-phosphate-lyase (glycerone-phosphate-forming) (EC 4.1.2.13), encoded by Caka_2961 or MetaCyc_GI4D_3017_MONOMER.
- H(+) + NADH(2-) + 3-phosphonato-D-glyceroyl phosphate(4-) ⇌ D-glyceraldehyde 3-phosphate + NAD(+) + phosphate in the intracellular. D-glyceraldehyde-3-phosphate:NAD+ oxidoreductase (phosphorylating) (EC 1.2.1.12, 1.2.1.13, 1.2.1.59), encoded by Caka_2991 or MetaCyc_GI4D_1580_MONOMER or MetaCyc_GI4D_3047_MONOMER.
- glycerone phosphate ⇌ D-glyceraldehyde 3-phosphate in the intracellular. D-glyceraldehyde-3-phosphate aldose-ketose-isomerase (EC 5.3.1.1), encoded by Caka_2993 or MetaCyc_GI4D_3049_MONOMER.
- H(+) + 3-phosphonato-D-glyceroyl phosphate(4-) + NADPH ⇌ NADP(+) + D-glyceraldehyde 3-phosphate + phosphate in the intracellular. D-glyceraldehyde-3-phosphate:NADP+ oxidoreductase (phosphorylating) (EC 1.2.1.13, 1.2.1.59), encoded by Caka_2991 or MetaCyc_GI4D_1580_MONOMER.
- 2 H(+) + 3-phospho-D-glycerate + 2 reduced ferredoxin ⇌ 2 oxidized ferredoxin + H2O + D-glyceraldehyde 3-phosphate in the intracellular. D-glyceraldehyde-3-phosphate:ferredoxin oxidoreductase (EC 1.2.7.5, 1.2.7.6), no gene assigned.
- H2O + NADP(+) + D-glyceraldehyde 3-phosphate ⇌ 2 H(+) + 3-phospho-D-glycerate + NADPH in the intracellular. D-glyceraldehyde 3-phosphate:NADP+ oxidoreductase (EC 1.2.1.9), encoded by MetaCyc_GI4D_1580_MONOMER.
- 3-phospho-D-glycerate ⇌ 2-phospho-D-glycerate in the intracellular. 2-Phospho-D-glycerate 2,3-phosphomutase (EC 5.4.2.1, 5.4.2.4), encoded by Caka_0908 or MetaCyc_GI4D_916_MONOMER.
- H2O + phosphoenolpyruvate ⇌ 2-phospho-D-glycerate in the intracellular. 2-phospho-D-glycerate hydro-lyase (phosphoenolpyruvate-forming) (EC 4.2.1.11), encoded by Caka_2503 or MetaCyc_GI4D_2548_MONOMER.
- 3-phosphonato-D-glyceroyl phosphate(4-) + ADP ⇌ 3-phospho-D-glycerate + ATP in the intracellular. ATP:3-phospho-D-glycerate 1-phosphotransferase (EC 2.7.2.3), encoded by Caka_2992 or MetaCyc_GI4D_3048_MONOMER.
- H(+) + CO(2) + reduced ferredoxin + acetyl-CoA(4-) ⇌ CoA + oxidized ferredoxin + pyruvate in the intracellular. pyruvate:ferredoxin 2-oxidoreductase (CoA-acetylating) (EC 1.2.7.-, 1.2.7.1), encoded by Caka_1093 or Caka_2091 or Caka_2174 or Caka_2175 or Caka_2176 or Caka_2455 or Caka_1152 or MetaCyc_GI4D_1164_MONOMER or MetaCyc_GI4D_2896_MONOMER.
- H(+) + H(+) + pyruvate + Thiamine diphosphate ⇌ CO(2) + 2-Hydroxyethyl-ThPP in the intracellular. pyruvate:thiamin diphosphate acetaldehydetransferase (decarboxylating) (EC 1.2.4.1, 2.2.1.6, 4.1.1.1), encoded by Caka_2175 or Caka_2176 or Caka_1071 or Caka_1136 or Caka_1093 or Caka_2174 or Caka_2455 or MetaCyc_GI4D_2216_MONOMER.
- H(+) + [Dihydrolipoyllysine-residue acetyltransferase] S-acetyldihydrolipoyllysine + Thiamine diphosphate ⇌ 2-Hydroxyethyl-ThPP + Enzyme N6-(lipoyl)lysine in the intracellular. R03270 (EC 1.2.4.1), encoded by Caka_2175 or Caka_2176 or Caka_1093 or Caka_2174 or Caka_2455.
- H(+) + NADH(2-) + Enzyme N6-(lipoyl)lysine ⇌ dihydrolipoylprotein + NAD(+) in the intracellular. enzyme N6-(dihydrolipoyl)lysine:NAD+ oxidoreductase (EC 1.8.1.4), encoded by Caka_1093 or Caka_2455 or Caka_1091 or Caka_1092 or Caka_2205 or Caka_2174 or Caka_2175 or Caka_2176.
- dihydrolipoylprotein + acetyl-CoA(4-) ⇌ CoA + [Dihydrolipoyllysine-residue acetyltransferase] S-acetyldihydrolipoyllysine in the intracellular. acetyl-CoA:enzyme N6-(dihydrolipoyl)lysine S-acetyltransferase (EC 2.3.1.12), encoded by Caka_2174 or Caka_1093 or Caka_2175 or Caka_2176 or Caka_2455.
- H(+) + NADH(2-) + acetaldehyde ⇌ ethanol + NAD(+) in the intracellular. ethanol:NAD+ oxidoreductase (EC 1.1.1.1, 1.1.1.6, 1.1.1.71, 1.1.1.78), encoded by Caka_0892.
- H(+) + NADPH + acetaldehyde ⇌ ethanol + NADP(+) in the intracellular. Ethanol:NADP+ oxidoreductase (EC 1.1.1.1, 1.1.1.184, 1.1.1.191, 1.1.1.2, 1.1.1.21, 1.1.1.215, 1.1.1.263, 1.1.1.265, 1.1.1.283, 1.1.1.71, 1.1.1.72, 1.1.1.79, 1.1.1.91), encoded by Caka_0892.
- 2 H(+) + 2 ferrocytochrome c + acetaldehyde ⇌ 2 ferricytochrome c + ethanol in the intracellular. ethanol:cytochrome c oxidoreductase (EC 1.1.2.8), encoded by Caka_0892.
- 2 H(+) + 2 a reduced cytochrome cL + acetaldehyde ⇌ ethanol + 2 Cytochrome cL in the intracellular. ethanol:cytochrome c oxidoreductase (EC 1.1.2.7), encoded by Caka_0892.
- H2O + acetaldehyde + NAD(+) ⇌ 2 H(+) + NADH(2-) + acetate in the intracellular. Acetaldehyde:NAD+ oxidoreductase (EC 1.17.1.4, 1.2.1.18, 1.2.1.19, 1.2.1.21, 1.2.1.22, 1.2.1.24, 1.2.1.28, 1.2.1.3, 1.2.1.31, 1.2.1.32, 1.2.1.36, 1.2.1.39, 1.2.1.41, 1.2.1.46, 1.2.1.47, 1.2.1.48, 1.2.1.5, 1.2.1.69, 1.2.1.8, 1.5.1.12), encoded by MetaCyc_GI4D_222_MONOMER or MetaCyc_GI4D_447_MONOMER.
- diphosphate(3-) + AMP + acetyl-CoA(4-) ⇌ CoA + acetate + ATP in the intracellular. Acetate:CoA ligase (AMP-forming) (EC 6.2.1.1), encoded by Caka_1066 or MetaCyc_GI4D_1075_MONOMER.
- CoA + acetate + ATP ⇌ acetyl-CoA(4-) + ADP + phosphate in the intracellular. Acetate:CoA ligase (ADP-forming) (EC 6.2.1.13), encoded by Caka_1066.
- H(+) + NADH(2-) + pyruvate ⇌ (S)-lactate + NAD(+) in the intracellular. (S)-Lactate:NAD+ oxidoreductase (EC 1.1.1.27), encoded by MetaCyc_GI4D_2914_MONOMER.
- H(+) + oxaloacetate + GTP ⇌ CO(2) + GDP(2-) + phosphoenolpyruvate in the intracellular. GTP:oxaloacetate carboxy-lyase (adding GTP;phosphoenolpyruvate-forming) (EC 4.1.1.32), encoded by Caka_0740 or Caka_1459 or MetaCyc_GI4D_744_MONOMER.
- H(+) + CO(2) + phosphoenolpyruvate + IDP ⇌ ITP(3-) + oxaloacetate in the intracellular. ITP:oxaloacetate carboxy-lyase (adding ITP; phosphoenolpyruvate-forming) (EC 4.1.1.32, 4.1.1.49), encoded by Caka_0740 or Caka_1459.
- CO(2) + ADP + phosphoenolpyruvate ⇌ ATP + oxaloacetate in the intracellular. ATP:oxaloacetate carboxy-lyase (transphosphorylating;phosphoenolpyruvate-forming) (EC 4.1.1.49), encoded by Caka_0740 or Caka_1459.
- pyruvate + ATP ⇌ H(+) + ADP + phosphoenolpyruvate in the intracellular. ATP:pyruvate 2-O-phosphotransferase (EC 2.7.1.40), encoded by Caka_2210 or Caka_1647 or Caka_0202 or MetaCyc_GI4D_2250_MONOMER.
- H(+) + D-fructofuranose 1,6-bisphosphate(4-) + ADP ⇌ ATP + beta-D-fructofuranose 6-phosphate(2-) in the intracellular. ATP:D-fructose-6-phosphate 1-phosphotransferase (EC 2.7.1.11), encoded by Caka_2312 or MetaCyc_GI4D_1378_MONOMER or MetaCyc_GI4D_2354_MONOMER.
- beta-D-fructofuranose 6-phosphate(2-) ⇌ alpha-D-glucose 6-phosphate(2-) in the intracellular. alpha-D-Glucose 6-phosphate ketol-isomerase (EC 5.3.1.9), encoded by Caka_2326 or MetaCyc_GI4D_2368_MONOMER.
- alpha-D-glucose 6-phosphate(2-) ⇌ alpha-D-glucose 1-phosphate(2-) in the intracellular. alpha-D-Glucose 1-phosphate 1,6-phosphomutase (EC 5.4.2.10, 5.4.2.2, 5.4.2.5, 5.4.2.6, 5.4.2.8), encoded by Caka_1909 or MetaCyc_GI4D_1949_MONOMER.
- alpha-D-glucose 6-phosphate(2-) ⇌ beta-D-glucose 6-phosphate(2-) in the intracellular. alpha-D-Glucose 6-phosphate ketol-isomerase (EC 5.1.3.15, 5.3.1.9), encoded by Caka_2326.
- beta-D-fructofuranose 6-phosphate(2-) ⇌ beta-D-glucose 6-phosphate(2-) in the intracellular. D-glucose-6-phosphate aldose-ketose-isomerase (EC 5.3.1.9), encoded by Caka_2326 or MetaCyc_GI4D_2368_MONOMER.
- H(+) + beta-D-glucose 6-phosphate(2-) + ADP ⇌ beta-D-glucose + ATP in the intracellular. ATP:beta-D-glucose 6-phosphotransferase (EC 2.7.1.1, 2.7.1.2), encoded by Caka_1721.
- beta-D-glucose ⇌ alpha-D-glucose in the intracellular. D-glucose 1-epimerase (EC 5.1.3.3), encoded by Caka_0808 or MetaCyc_GI4D_2167_MONOMER or MetaCyc_GI4D_815_MONOMER.
- H(+) + alpha-D-glucose 6-phosphate(2-) + ADP ⇌ ATP + alpha-D-glucose in the intracellular. ATP:alpha-D-glucose 6-phosphotransferase (EC 2.7.1.1, 2.7.1.2), encoded by Caka_1721.
- H2O + alpha-D-glucose 6-phosphate(2-) ⇌ phosphate + alpha-D-glucose in the intracellular. alpha-D-Glucose 6-phosphate phosphohydrolase (EC 3.1.3.9), encoded by Caka_1721.
- an oligophosphate + alpha-D-glucose ⇌ an oligophosphate + alpha-D-glucose 6-phosphate(2-) in the intracellular. Polyphosphate:D-glucose 6-phosphotransferase (EC 2.7.1.63), encoded by Caka_1721.
- beta-D-glucose + an oligophosphate ⇌ an oligophosphate + beta-D-glucose 6-phosphate(2-) in the intracellular. Polyphosphate:D-glucose 6-phosphotransferase (EC 2.7.1.63), encoded by Caka_1721.
- H(+) + AMP + beta-D-glucose 6-phosphate(2-) ⇌ beta-D-glucose + ADP in the intracellular. ADP:D-glucose 6-phosphotransferase (EC 2.7.1.147), encoded by Caka_1721.
- H(+) + AMP + alpha-D-glucose 6-phosphate(2-) ⇌ ADP + alpha-D-glucose in the intracellular. ADP:D-glucose 6-phosphotransferase (EC 2.7.1.147), encoded by Caka_1721.
- H2O + D-fructofuranose 1,6-bisphosphate(4-) ⇌ beta-D-fructofuranose 6-phosphate(2-) + phosphate in the intracellular. D-Fructose-1,6-bisphosphate 1-phosphohydrolase (EC 3.1.3.11), encoded by Caka_2312.
- H(+) + AMP + D-fructofuranose 1,6-bisphosphate(4-) ⇌ ADP + beta-D-fructofuranose 6-phosphate(2-) in the intracellular. ADP:D-fructose-6-phosphate 1-phosphotransferase (EC 2.7.1.146), encoded by Caka_2312.

Subsystem: Glycolysis / Gluconeogenesis